# Cardiolipin Biosynthesis CL(18:2(9Z,12Z)/16:0/20:3(11Z,14Z,17Z)/22:5(4Z,7Z,10Z,13Z,16Z)) (SMP0216948)

Organism: Homo sapiens
Category: Metabolite Pathway / Metabolic

## Summary
Cardiolipin (CL) is an important component of the inner mitochondrial membrane where it constitutes about 20% of the total lipid composition. It is essential for the optimal function of numerous enzymes that are involved in mitochondrial energy metabolism (Wikipedia). Cardiolipin biosynthesis occurs mainly in the mitochondria, but there also exists an alternative synthesis route for CDP-diacylglycerol that takes place in the endoplasmic reticulum. This second route may supplement this pathway. All membrane-localized enzymes are coloured dark green in the image. First, dihydroxyacetone phosphate (or glycerone phosphate) from glycolysis is used by the cytosolic enzyme glycerol-3-phosphate dehydrogenase [NAD(+)] to synthesize sn-glycerol 3-phosphate. Second, the mitochondrial outer membrane enzyme glycerol-3-phosphate acyltransferase esterifies an acyl-group to the sn-1 position of sn-glycerol 3-phosphate to form 1-acyl-sn-glycerol 3-phosphate (lysophosphatidic acid or LPA). Third, the enzyme 1-acyl-sn-glycerol-3-phosphate acyltransferase converts LPA into phosphatidic acid (PA or 1,2-diacyl-sn-glycerol 3-phosphate) by esterifying an acyl-group to the sn-2 position of the glycerol backbone. PA is then transferred to the inner mitochondrial membrane to continue cardiolipin synthesis. Fourth, magnesium-dependent phosphatidate cytidylyltransferase catalyzes the conversion of PA into CDP-diacylglycerol. Fifth, CDP-diacylglycerol--glycerol-3-phosphate 3-phosphatidyltransferase synthesizes phosphatidylglycerophosphate (PGP). Sixth, phosphatidylglycerophosphatase and protein-tyrosine phosphatase dephosphorylates PGP to form phosphatidylglycerol (PG). Last, cardiolipin synthase catalyzes the synthesis of cardiolipin by transferring a phosphatidyl group from a second CDP-diacylglycerol to PG. It requires a divalent metal cation cofactor.

## References
PMID 16678169, PMID 21173190, PMID 22409430, PMID 16460752, PMID 24549054, PMID 7772607, PMID 14702039, PMID 17974005